One subsystem of Kineococcus radiotolerans SRS30216 (ModelSEED/ProjectNotebooks), a genome-scale metabolic model of Kineococcus radiotolerans SRS30216 = ATCC BAA-149: 7 reactions and 6 genes.
The model file names no subsystems; reactions are grouped by the subsystem or pathway that their identifiers have in BiGG, VMH, KEGG or MetaCyc, so a group may be only a fragment of its pathway.

1. rxn03838, EC 3.2.1.22
   H2O + Manninotriose <-> Galactose + Melibiose  (cytosol)
   Genes: peg_2880

2. a-galactosidase (stachyose), EC 3.2.1.22
   H2O + Stachyose <-> Galactose + Melitose  (cytosol)
   Genes: peg_2880

3. Raffinose galactohydrolase, EC 3.2.1.22
   H2O + Melitose <-> Sucrose + Galactose  (cytosol)
   Genes: peg_2880

4. alpha-D-Glucoside glucohydrolase, EC 3.2.1.22
   H2O + Melibiose <-> D-Glucose + Galactose  (cytosol)
   Genes: peg_2880

5. UDP-D-galactopyranose furanomutase, EC 5.4.99.9
   UDP-galactose <-> UDP-D-galacto-1,4-furanose  (cytosol)
   Genes: peg_3276

6. ATP:D-tagatose-6-phosphate 1-phosphotransferase, EC 2.7.1.11, 2.7.1.144, 2.7.1.56
   ATP + D-Tagatose 6-phosphate <-> ADP + D-Tagatose 1,6-biphosphate  (cytosol)
   Genes: peg_2032 or peg_3683 or peg_692

7. D-Tagatose 1,6-bisphosphate triosephosphate lyase, EC 4.1.2.40
   D-Tagatose 1,6-biphosphate <-> Glycerone-phosphate + Glyceraldehyde3-phosphate  (cytosol)
   Genes: peg_693

Genes: peg_693, peg_2880, peg_3276, peg_2032, peg_3683, peg_692

Subsystem: Galactose metabolism